De Novo Triacylglycerol Biosynthesis TG(a-25:0/15:0/i-21:0) (SMP0103434, PW104474)

Organism: Mus musculus
Category: Metabolic
Propagated by homology from PW039781

Summary:
A triglyceride (TG, triacylglycerol, TAG, or triacylglyceride) is an ester derived from glycerol and three fatty acids. Triglycerides are the main constituents of body fat in humans and other animals, as well as vegetable fat. They are also present in the blood to enable the bidirectional transference of adipose fat and blood glucose from the liver, and are a major component of human skin oils (Wikipedia). De novo biosynthesis of triglycerides is also known as the phosphatidic acid pathway, and it is mainly associated with the liver and adipose tissue. All membrane-localized enzymes are coloured dark green in the image. First, dihydroxyacetone phosphate (or glycerone phosphate) from glycolysis is used by the cytosolic enzyme glycerol-3-phosphate dehydrogenase [NAD(+)] to synthesize sn-glycerol 3-phosphate. Second, the mitochondrial outer membrane enzyme glycerol-3-phosphate acyltransferase esterifies an acyl-group to the sn-1 position of sn-glycerol 3-phosphate to form 1-acyl-sn-glycerol 3-phosphate (lysophosphatidic acid or LPA). The next three steps are localized to the endoplasmic reticulum membrane. The enzyme 1-acyl-sn-glycerol-3-phosphate acyltransferase converts LPA into phosphatidic acid (1,2-diacyl-sn-glycerol 3-phosphate) by esterifying an acyl-group to the sn-2 position of the glycerol backbone. Next, magnesium-dependent phosphatidate phosphatase catalyzes the conversion of phosphatidic acid into diacylglycerol. Last, the enzyme diacylglycerol O-acyltransferase synthesizes triacylglycerol from diacylglycerol and a fatty acyl-CoA.

Proteins:
Diacylglycerol O-acyltransferase 1 (Dgat1, Q9Z2A7); Glycerol-3-phosphate acyltransferase 1, mitochondrial (Gpam, Q61586); Phosphatidate phosphatase LPIN1 (Lpin1, Q91ZP3); 1-acyl-sn-glycerol-3-phosphate acyltransferase beta (Agpat2, Q8K3K7); Glycerol-3-phosphate dehydrogenase [NAD(+)], cytoplasmic (Gpd1, P13707)

Metabolites:
Anteisopentacosanoyl-CoA; Coenzyme A; DG(a-25:0/15:0/0:0); Dihydroxyacetone phosphate; Glycerol 3-phosphate; Hydrogen Ion; Isoheneicosanoyl-CoA; LPA(a-25:0/0:0); NAD; NADH; PA(a-25:0/15:0); Pentadecanoyl-CoA; Phosphate; TG(a-25:0/15:0/i-21:0); Water

Reactions:
1. NADH + Dihydroxyacetone phosphate + Hydrogen Ion => NAD + Glycerol 3-phosphate; catalyst: Glycerol-3-phosphate dehydrogenase [NAD(+)], cytoplasmic (Gpd1)
2. Anteisopentacosanoyl-CoA + Glycerol 3-phosphate => Coenzyme A + LPA(a-25:0/0:0); catalyst: Glycerol-3-phosphate acyltransferase 1, mitochondrial (Gpam)
3. Transport: LPA(a-25:0/0:0) [Mitochondrial Outer Membrane] => LPA(a-25:0/0:0) [Endoplasmic Reticulum Membrane]
4. LPA(a-25:0/0:0) + Pentadecanoyl-CoA => Coenzyme A + PA(a-25:0/15:0); catalyst: 1-acyl-sn-glycerol-3-phosphate acyltransferase beta (Agpat2)
5. PA(a-25:0/15:0) + Water => DG(a-25:0/15:0/0:0) + Phosphate; catalyst: Phosphatidate phosphatase LPIN1 (Lpin1)
6. DG(a-25:0/15:0/0:0) + Isoheneicosanoyl-CoA => Coenzyme A + TG(a-25:0/15:0/i-21:0); catalyst: Diacylglycerol O-acyltransferase 1 (Dgat1)

Linked pathways:
Glycolysis via Dihydroxyacetone phosphate

References:
PMID 8944226